One subsystem of L_lactis_310 (DriesClose/Validation-PaRMMoSaHN), a genome-scale metabolic model of an organism or community that the file does not name: 70 reactions and 8 genes.

1. Butanoate:CoA ligase (AMP-forming), EC 6.2.1.2, 6.2.1.3
   ATP + CoA + Butyrate → PPi + H+ + AMP + Butyryl-CoA  (cytosol)
   Genes: MAHDIM_04390

2. Palmitate:CoA ligase (AMP-forming), EC 6.2.1.2, 6.2.1.3
   ATP + CoA + Palmitate → PPi + H+ + AMP + Palmitoyl-CoA  (cytosol)
   Genes: MAHDIM_04390

3. FACOAL140(ISO), EC 6.2.1.2, 6.2.1.3
   ATP + CoA + fa1 → PPi + AMP + fa1coa  (cytosol)
   Genes: MAHDIM_04390

4. FACOAL150(anteiso), EC 6.2.1.2, 6.2.1.3
   ATP + CoA + fa4 → PPi + AMP + fa4coa  (cytosol)
   Genes: MAHDIM_04390

5. FACOAL150(ISO), EC 6.2.1.2, 6.2.1.3
   ATP + CoA + fa3 → PPi + AMP + fa3coa  (cytosol)
   Genes: MAHDIM_04390

6. FACOAL160(ISO), EC 6.2.1.2, 6.2.1.3
   ATP + CoA + fa6 → PPi + AMP + fa6coa  (cytosol)
   Genes: MAHDIM_04390

7. FACOAL170(anteiso), EC 6.2.1.2, 6.2.1.3
   ATP + CoA + fa12 → PPi + AMP + fa12coa  (cytosol)
   Genes: MAHDIM_04390

8. FACOAL170(ISO), EC 6.2.1.2, 6.2.1.3
   ATP + CoA + fa11 → PPi + AMP + fa11coa  (cytosol)
   Genes: MAHDIM_04390

9. (3R)-3-Hydroxybutanoyl-[acyl-carrier-protein] hydro-lyase, EC 4.2.1.59, 4.2.1.58, 4.2.1.60, 4.2.1.61
   (R)-3-Hydroxybutanoyl-[acyl-carrier protein] → H2O + But-2-enoyl-[acyl-carrier protein]  (cytosol)
   Genes: MAHDIM_03190 or MAHDIM_04635

10. 3-hydroxyacyl-[acyl-carrier-protein] dehydratase (n-C4:0), EC 4.2.1.59, 4.2.1.58, 4.2.1.60, 4.2.1.61
   (R)-3-Hydroxyacyl-[acyl-carrier protein] ⇌ H2O + But-2-enoyl-[acyl-carrier protein]  (cytosol)
   Genes: MAHDIM_03190 or MAHDIM_04635

11. (3R)-3-Hydroxybutanoyl-[acyl-carrier-protein] hydro-lyase, EC 4.2.1.59, 4.2.1.58, 4.2.1.60, 4.2.1.61
   D-3-Hydroxyhexanoyl-[acp] ⇌ H2O + (2E)-Hexenoyl-[acp]  (cytosol)
   Genes: MAHDIM_03190 or MAHDIM_04390 or MAHDIM_04635

12. (3R)-3-Hydroxypalmitoyl-[acyl-carrier-protein] hydro-lyase, EC 4.2.1.59, 4.2.1.58, 4.2.1.60, 4.2.1.61
   R-3-hydroxypalmitoyl-acyl-carrierprotein- ⇌ H2O + (2E)-Hexadecenoyl-[acp]  (cytosol)
   Genes: MAHDIM_03190 or MAHDIM_04390 or MAHDIM_04635

13. (3R)-3-Hydroxybutanoyl-[acyl-carrier-protein] hydro-lyase, EC 4.2.1.59, 4.2.1.58, 4.2.1.60, 4.2.1.61
   (R)-3-Hydroxydecanoyl-[acyl-carrier protein] ⇌ H2O + (2E)-Decenoyl-[acp]  (cytosol)
   Genes: MAHDIM_03190 or MAHDIM_04390 or MAHDIM_04635

14. (3R)-3-Hydroxybutanoyl-[acyl-carrier-protein] hydro-lyase, EC 4.2.1.59, 4.2.1.58, 4.2.1.60, 4.2.1.61
   (R)-3-Hydroxyoctanoyl-[acyl-carrier protein] → H2O + (2E)-Octenoyl-[acp]  (cytosol)
   Genes: MAHDIM_03190 or MAHDIM_04390 or MAHDIM_04635

15. (3R)-3-Hydroxypalmitoyl-[acyl-carrier-protein] hydro-lyase, EC 4.2.1.59, 4.2.1.58, 4.2.1.60, 4.2.1.61
   HMA ⇌ H2O + (2E)-Tetradecenoyl-[acp]  (cytosol)
   Genes: MAHDIM_03190 or MAHDIM_04390 or MAHDIM_04635

16. Octanoyl-[acyl-carrier protein]:malonyl-[acyl-carrier-protein] C-acyltransferase (decarboxylating), EC 2.3.1.180
   H+ + Octanoyl-ACP + Malonyl-acyl-carrierprotein- → CO2 + 3-oxodecanoyl-acp + ACP  (cytosol)
   Genes: MAHDIM_04390 or MAHDIM_04605 or MAHDIM_04625

17. Tetradecanoyl-[acyl-carrier protein]:malonyl-[acyl-carrier-protein] C-acyltransferase (decarboxylating), EC 2.3.1.180
   H+ + Myristoyl-ACP + Malonyl-acyl-carrierprotein- → CO2 + 3-oxohexadecanoyl-acp + ACP  (cytosol)
   Genes: MAHDIM_04390 or MAHDIM_04605 or MAHDIM_04625

18. dodecanoyl-[acyl-carrier-protein]:malonyl-[acyl-carrier-protein] C-acyltransferase (decarboxylating), EC 2.3.1.180
   H+ + Dodecanoyl-ACP + Malonyl-acyl-carrierprotein- → CO2 + 3-oxotetradecanoyl-acp + ACP  (cytosol)
   Genes: MAHDIM_04390 or MAHDIM_04605 or MAHDIM_04625

19. butyryl-[acyl-carrier protein]:malonyl-[acyl-carrier-protein] C-acyltransferase (decarboxylating), EC 2.3.1.180
   H+ + Butyryl-ACP + Malonyl-acyl-carrierprotein- → CO2 + 3-Oxohexanoyl-[acp] + ACP  (cytosol)
   Genes: MAHDIM_04390 or MAHDIM_04605 or MAHDIM_04625

20. Decanoyl-[acyl-carrier protein]:malonyl-[acyl-carrier-protein] C-acyltransferase (decarboxylating), EC 2.3.1.180
   H+ + Decanoyl-ACP + Malonyl-acyl-carrierprotein- → CO2 + 3-oxododecanoyl-acp + ACP  (cytosol)
   Genes: MAHDIM_04390 or MAHDIM_04605 or MAHDIM_04625

21. hexanoyl-[acyl-carrier protein]:malonyl-[acyl-carrier-protein] C-acyltransferase (decarboxylating), EC 2.3.1.180
   H+ + Hexanoyl-ACP + Malonyl-acyl-carrierprotein- → CO2 + 3-oxooctanoyl-acp + ACP  (cytosol)
   Genes: MAHDIM_04390 or MAHDIM_04605 or MAHDIM_04625

22. Dodecanoyl-[acyl-carrier-protein] hydrolase, EC 3.1.2.21
   H2O + Dodecanoyl-ACP → H+ + ACP + ddca  (cytosol)
   Genes: MAHDIM_00285 or MAHDIM_04885 or MAHDIM_05000

23. acyl-coenzyme A ligase, EC 6.2.1.2, 6.2.1.3
   ATP + CoA + ddca → PPi + H+ + AMP + Lauroyl-CoA  (cytosol)
   Genes: MAHDIM_04390

24. (3R)-3-Hydroxypalmitoyl-[acyl-carrier protein] hydro-lyase, EC 4.2.1.59, 4.2.1.58, 4.2.1.60, 4.2.1.61
   R-3-hydroxypalmitoyl-acyl-carrierprotein- ⇌ H2O + 2-Hexadecenoyl-[acyl-carrier protein]  (cytosol)
   Genes: MAHDIM_03190 or MAHDIM_04635

25. 3-hydroxyacyl-[acyl-carrier-protein] dehydratase (n-C12:1), EC 4.2.1.59, 4.2.1.58, 4.2.1.60, 4.2.1.61
   (R)-3-hydroxy-cis-dodec-5-enoyl-[acyl-carrier protein] → H2O + trans-3-cis-5-dodecenoyl-[acyl-carrier protein]  (cytosol)
   Genes: MAHDIM_03190 or MAHDIM_04635

26. 3-hydroxyacyl-[acyl-carrier-protein] dehydratase (n-C14:1), EC 4.2.1.59, 4.2.1.58, 4.2.1.60, 4.2.1.61
   (R)-3-hydroxy-cis-myristol-7-eoyl-[acyl-carrier protein] → H2O + trans-3-cis-7-myristoleoyl-[acyl-carrier protein]  (cytosol)
   Genes: MAHDIM_03190 or MAHDIM_04635

27. 3-hydroxyacyl-[acyl-carrier-protein] dehydratase (n-C16:1), EC 4.2.1.59, 4.2.1.58, 4.2.1.60, 4.2.1.61
   (R)-3-hydroxy-cis-palm-9-eoyl-[acyl-carrier protein] → H2O + trans-3-cis-9-palmitoleoyl-[acyl-carrier protein]  (cytosol)
   Genes: MAHDIM_03190 or MAHDIM_04635

28. 3-hydroxyacyl-[acyl-carrier-protein] dehydratase (n-C18:0), EC 4.2.1.59, 4.2.1.58, 4.2.1.60, 4.2.1.61
   R-3-Hydroxyoctadecanoyl-acyl-carrierprotein- → H2O + trans-octadec-2-enoyl-[acyl-carrier protein]  (cytosol)
   Genes: MAHDIM_03190 or MAHDIM_04635

29. 3-hydroxyacyl-[acyl-carrier-protein] dehydratase (n-C18:1), EC 4.2.1.59, 4.2.1.58, 4.2.1.60, 4.2.1.61
   (R)-3-hydroxy-cis-vacc-11-enoyl-[acyl-carrier protein] → H2O + trans-3-cis-11-vacceoyl-[acyl-carrier protein]  (cytosol)
   Genes: MAHDIM_03190 or MAHDIM_04635

30. 3-oxoacyl-[acyl-carrier-protein] synthase (n-C12:1), EC 2.3.1.179, 2.3.1.41
   H+ + Malonyl-acyl-carrierprotein- + cis-dec-3-enoyl-[acyl-carrier protein] → CO2 + ACP + 3-oxo-cis-dodec-5-enoyl-[acyl-carrier protein]  (cytosol)
   Genes: MAHDIM_04625

31. 3-oxoacyl-[acyl-carrier-protein] synthase (n-C14:1), EC 2.3.1.179, 2.3.1.41
   H+ + Malonyl-acyl-carrierprotein- + cis-dodec-5-enoyl-[acyl-carrier protein] → CO2 + ACP + 3-oxo-cis-myristol-7-eoyl-[acyl-carrier protein]  (cytosol)
   Genes: MAHDIM_04625

32. 3-oxoacyl-[acyl-carrier-protein] synthase (n-C16:1), EC 2.3.1.179, 2.3.1.41
   H+ + Malonyl-acyl-carrierprotein- + Tetradecenoyl-ACP → CO2 + ACP + 3-oxo-cis-palm-9-eoyl-[acyl-carrier protein]  (cytosol)
   Genes: MAHDIM_04625

33. 3-oxoacyl-[acyl-carrier-protein] synthase (n-C18:0), EC 2.3.1.179, 2.3.1.41
   H+ + Malonyl-acyl-carrierprotein- + Palmitoyl-ACP → CO2 + ACP + 3-Oxooctadecanoyl-[acyl-carrier protein]  (cytosol)
   Genes: MAHDIM_04625

34. 3-oxoacyl-[acyl-carrier-protein] synthase (n-C18:1), EC 2.3.1.179, 2.3.1.41
   H+ + Malonyl-acyl-carrierprotein- + Hexadecenoyl-ACP → CO2 + ACP + 3-oxo-cis-vacc-11-enoyl-[acyl-carrier protein]  (cytosol)
   Genes: MAHDIM_04625

35. fatty-acyl-ACP hydrolase, EC 3.1.2.14
   H2O + Decanoyl-ACP → H+ + ACP + Decanoate  (cytosol)

36. fatty-acid--CoA ligase (decanoate), peroxisomal, EC 6.2.1.2, 6.2.1.3
   ATP + CoA + Decanoate → PPi + H+ + AMP + Decanoyl-CoA  (cytosol)
   Genes: MAHDIM_04390

37. fatty-acyl-ACP hydrolase, EC 3.1.2.14
   H2O + Myristoyl-ACP → H+ + ACP + Myristic acid  (cytosol)

38. acyl-coenzyme A ligase, EC 6.2.1.2, 6.2.1.3
   ATP + CoA + Myristic acid → PPi + H+ + AMP + Myristoyl-CoA  (cytosol)
   Genes: MAHDIM_04390

39. fatty-acyl-ACP hydrolase, EC 3.1.2.14
   H2O + Octanoyl-ACP → H+ + ACP + octanoate  (cytosol)

40. octanoyl-CoA ligase, EC 6.2.1.2, 6.2.1.3
   ATP + CoA + octanoate → PPi + H+ + AMP + Octanoyl-CoA  (cytosol)
   Genes: MAHDIM_04390

41. fatty-acid-CoA ligase (decanoate transport via vectoral Co-A coupling), EC 6.2.1.2, 6.2.1.3
   ATP [cytosol] + CoA [cytosol] + H+ [extracellular space] + Decanoate [extracellular space] → PPi [cytosol] + 2 H+ [cytosol] + AMP [cytosol] + Decanoyl-CoA [cytosol]
   Genes: MAHDIM_04390

42. fatty-acid-CoA ligase (dodecanoate transport via vectoral Co-A coupling), EC 6.2.1.2, 6.2.1.3
   ATP [cytosol] + CoA [cytosol] + H+ [extracellular space] + ddca [extracellular space] → PPi [cytosol] + 2 H+ [cytosol] + AMP [cytosol] + Lauroyl-CoA [cytosol]
   Genes: MAHDIM_04390

43. fatty-acid-CoA ligase (tetradecanoate transport via vectoral Co-A coupling), EC 6.2.1.2, 6.2.1.3
   ATP [cytosol] + CoA [cytosol] + H+ [extracellular space] + Myristic acid [extracellular space] → PPi [cytosol] + 2 H+ [cytosol] + AMP [cytosol] + Myristoyl-CoA [cytosol]
   Genes: MAHDIM_04390

44. fatty-acid-CoA ligase (tetradecenoate transport via vectoral Co-A coupling), EC 6.2.1.2, 6.2.1.3
   ATP [cytosol] + CoA [cytosol] + H+ [extracellular space] + tetradecenoate [extracellular space] → PPi [cytosol] + H+ [cytosol] + AMP [cytosol] + Tetradecenoyl-CoA [cytosol]
   Genes: MAHDIM_04390

45. fatty-acid-CoA ligase (hexadecanoate transport via vectoral Co-A coupling), EC 6.2.1.2, 6.2.1.3
   ATP [cytosol] + CoA [cytosol] + H+ [extracellular space] + Palmitate [extracellular space] → PPi [cytosol] + 2 H+ [cytosol] + AMP [cytosol] + Palmitoyl-CoA [cytosol]
   Genes: MAHDIM_04390

46. fatty-acid-CoA ligase (hexadecenoate transport via vectoral Co-A coupling), EC 6.2.1.2, 6.2.1.3
   ATP [cytosol] + CoA [cytosol] + H+ [extracellular space] + hexadecenoate [extracellular space] → PPi [cytosol] + H+ [cytosol] + AMP [cytosol] + Hexadecenoyl-CoA [cytosol]
   Genes: MAHDIM_04390

47. fatty-acid-CoA ligase (octadecanoate transport via vectoral Co-A coupling), EC 6.2.1.2, 6.2.1.3
   ATP [cytosol] + CoA [cytosol] + H+ [extracellular space] + ocdca [extracellular space] → PPi [cytosol] + 2 H+ [cytosol] + AMP [cytosol] + strcoa [cytosol]
   Genes: MAHDIM_04390

48. fatty-acid-CoA ligase (octadecenoate transport via vectoral Co-A coupling), EC 6.2.1.2, 6.2.1.3
   ATP [cytosol] + CoA [cytosol] + H+ [extracellular space] + octadecenoate [extracellular space] → PPi [cytosol] + H+ [cytosol] + AMP [cytosol] + Octadecenoyl-CoA [cytosol]
   Genes: MAHDIM_04390

49. fatty-acid-CoA ligase (hexanoate transport via vectoral Co-A coupling), EC 6.2.1.2, 6.2.1.3
   ATP [cytosol] + CoA [cytosol] + H+ [extracellular space] + Hexanoate [extracellular space] → PPi [cytosol] + 2 H+ [cytosol] + AMP [cytosol] + Hexanoyl-CoA [cytosol]
   Genes: MAHDIM_04390

50. fatty-acid-CoA ligase (octanoate transport via vectoral Co-A coupling), EC 6.2.1.2, 6.2.1.3
   ATP [cytosol] + CoA [cytosol] + H+ [extracellular space] + octanoate [extracellular space] → PPi [cytosol] + 2 H+ [cytosol] + AMP [cytosol] + Octanoyl-CoA [cytosol]
   Genes: MAHDIM_04390

51. fatty-acid--CoA ligase (octadecynoate), EC 6.2.1.2, 6.2.1.3
   ATP + CoA + octadecynoate → PPi + AMP + Octadecynoyl-CoA  (cytosol)
   Genes: MAHDIM_04390

52. fatty-acyl-ACP hydrolase, EC 3.1.2.14
   H2O + Octadecanoyl-ACP → H+ + ACP + ocdca  (cytosol)

53. acyl-coenzyme A ligase, EC 6.2.1.2, 6.2.1.3
   ATP + CoA + ocdca → PPi + H+ + AMP + strcoa  (cytosol)
   Genes: MAHDIM_04390

54. fatty-acid--CoA ligase (Iso-C16:1), EC 6.2.1.2, 6.2.1.3
   ATP + CoA + Fatty acid (Iso-C16:1) ⇌ PPi + H+ + AMP + Iso-C16:1 CoA  (cytosol)
   Genes: MAHDIM_04390

55. fatty-acid--CoA ligase (anteiso-C17:1), EC 6.2.1.2, 6.2.1.3
   ATP + CoA + Fatty acid (Anteiso-C17:1) ⇌ PPi + H+ + AMP + Anteiso-C17:1 CoA  (cytosol)
   Genes: MAHDIM_04390

56. fatty-acid--CoA ligase (Iso-C17:1), EC 6.2.1.2, 6.2.1.3
   ATP + CoA + Fatty acid (Iso-C17:1) ⇌ PPi + H+ + AMP + Iso-C17:1 CoA  (cytosol)
   Genes: MAHDIM_04390

57. fatty-acid--CoA ligase (Iso-C14:0), EC 6.2.1.2, 6.2.1.3
   ATP + CoA + fa1 → PPi + AMP + Iso-C14:0 CoA  (cytosol)
   Genes: MAHDIM_04390

58. fatty-acid--CoA ligase (anteiso-C15:0), EC 6.2.1.2, 6.2.1.3
   ATP + CoA + fa4 → PPi + AMP + Anteiso-C15:0 CoA  (cytosol)
   Genes: MAHDIM_04390

59. fatty-acid--CoA ligase (Iso-C15:0), EC 6.2.1.2, 6.2.1.3
   ATP + CoA + fa3 → PPi + AMP + Iso-C15:0 CoA  (cytosol)
   Genes: MAHDIM_04390

60. fatty-acid--CoA ligase (Iso-C16:0), EC 6.2.1.2, 6.2.1.3
   ATP + CoA + fa6 → PPi + AMP + Iso-C16:0 CoA  (cytosol)
   Genes: MAHDIM_04390

61. fatty-acid--CoA ligase (Iso-C17:0), EC 6.2.1.2, 6.2.1.3
   ATP + CoA + fa11 → PPi + AMP + Iso-C17:0 CoA  (cytosol)
   Genes: MAHDIM_04390

62. acyl coa transferase (c18:1(c9)), EC 6.2.1.2, 6.2.1.3
   ATP + CoA + Oleate → PPi + H+ + AMP + cis-octadec-9-enoyl-coa  (cytosol)
   Genes: MAHDIM_04390

63. b-ketoacyl synthetase (Iso-C14:0), EC 2.3.1.179, 2.3.1.41
   12 H+ + 8 NADPH + 4 Malonyl-acyl-carrierprotein- + Iso-C6:0 ACP → 4 H2O + 4 CO2 + 8 NADP + 4 ACP + Iso-C14:0 ACP  (cytosol)
   Genes: MAHDIM_04625

64. b-ketoacyl synthetase (Iso-C15:0), EC 2.3.1.179, 2.3.1.41
   12 H+ + 8 NADPH + 4 Malonyl-acyl-carrierprotein- + Iso-C7:0 ACP → 4 H2O + 4 CO2 + 8 NADP + 4 ACP + iso-C15:0 ACP  (cytosol)
   Genes: MAHDIM_04625

65. b-ketoacyl synthetase (C15:0), EC 2.3.1.179, 2.3.1.41
   15 H+ + 10 NADPH + 5 Malonyl-acyl-carrierprotein- + Fatty Acid (n-C5:0 ACP) → 5 H2O + 5 CO2 + 10 NADP + 5 ACP + pentadecanoyl-ACP (n-C15:0ACP)  (cytosol)
   Genes: MAHDIM_04625

66. b-ketoacyl synthetase (Iso-C16:0), EC 2.3.1.179, 2.3.1.41
   15 H+ + 10 NADPH + 5 Malonyl-acyl-carrierprotein- + Iso-C6:0 ACP → 5 H2O + 5 CO2 + 10 NADP + 5 ACP + Iso-C16:0 ACP  (cytosol)
   Genes: MAHDIM_04625

67. b-ketoacyl synthetase (C17:0), EC 2.3.1.179, 2.3.1.41
   18 H+ + 12 NADPH + 6 Malonyl-acyl-carrierprotein- + Fatty Acid (n-C5:0 ACP) → 6 H2O + 6 CO2 + 12 NADP + 6 ACP + heptadecanoyl-ACP (n-C17:0ACP)  (cytosol)
   Genes: MAHDIM_04625

68. MALONYL-ACPDECARBOX-RXN, EC 2.3.1.179, 2.3.1.41
   H+ + Malonyl-acyl-carrierprotein- → CO2 + Acetyl-ACP  (cytosol)
   Genes: MAHDIM_04625

69. Acyl-[acyl-carrier-protein]:malonyl-[acyl-carrier-protein] C-acyltransferase (decarboxylating), EC 2.3.1.180
   H+ + Malonyl-acyl-carrierprotein- + Acetyl-ACP → CO2 + Acetoacetyl-ACP + ACP  (cytosol)
   Genes: MAHDIM_04390 or MAHDIM_04605 or MAHDIM_04625

70. RXN-9548, EC 3.1.2.14
   H2O + Stearoyl-[acyl-carrier protein] → H+ + ACP + ocdca  (cytosol)

Subsystem: stearate biosynthesis IV